reductive acetyl coenzyme A pathway I (homoacetogenic bacteria) in Streptococcus mutans UA159
Subsystem of Generated by homology with MetaCyc database (JunGeng/Microbiota-D3), a genome-scale metabolic model of Streptococcus mutans UA159. It holds 3 reactions and 2 genes.

reaction | equation | compartment | EC | gene rule | PMID
FORMATETHFLIG-RXN: formate--tetrahydrofolate ligase;formate:tetrahydrofolate ligase;formyltetrahydrofolate synthetase;formate:tetrahydropteroylpolyglutamate ligase;formate-tetrahydrofolate ligase | ATP + formate + H4PteGlun ⇌ ADP + FORMYL-THF-GLU-N + phosphate | system | 6.3.4.3 | NP_721465.1 | -
METHENYLTHFCYCLOHYDRO-RXN: methenyl tetrahydrofolate cyclohydrolase;methenyltetrahydrofolate cyclohydrolase;5,10-methenyltetrahydrofolate 5-hydrolase (decyclizing);5,10-methenyl-tetrahydropteroyl-[gamma-Glu] 5-hydrolase (decyclizing) | 5-10-METHENYL-THF-GLU-N + H2O ⇌ FORMYL-THF-GLU-N + H+ | system | 3.5.4.9 | NP_721007.1 | -
METHYLENETHFDEHYDROG-NADP-RXN: NADP-dependent methylene tetrahydrofolate dehydrogenase;NADP+-dependent methylenetetrahydrofolate dehydrogenase;NADP-dependent methylenetetrahydrofolate dehydrogenase;5,10-methylenetetrahydrofolate:NADP+ oxidoreductase | (-)CH2H4folate + NADP+ ⇌ 5-10-METHENYL-THF-GLU-N + NADPH | system | 1.5.1.5 | NP_721007.1 | -